5C01 (sirno/niche_expansion_data): Fatty acid synthesis
Organism: an organism or community that the file does not name
15 reactions and 12 genes.
The model file names no subsystems; reactions are grouped by the subsystem or pathway that their identifiers have in BiGG, VMH, KEGG or MetaCyc, so a group may be only a fragment of its pathway.

reaction | equation | compartment | EC | gene rule | PMID
Fatty acid biosynthesis (n-C10:0) | Acetoacetyl-ACP + 11 H+ + 3 Malonyl-[acyl-carrier protein] + 8 NADPH -> 3 Acyl carrier protein + 3 CO2 + Decanoyl-ACP (n-C10:0ACP) + 4 H2O + 8 NADP+ | cytosol | - | (SEED_fig_1060_9_peg_1877 and SEED_fig_1060_9_peg_42) or (SEED_fig_1060_9_peg_2708 and SEED_fig_1060_9_peg_42) | -
Fatty acid biosynthesis (n-C12:0) | Decanoyl-ACP (n-C10:0ACP) + 3 H+ + Malonyl-[acyl-carrier protein] + 2 NADPH -> Acyl carrier protein + CO2 + Dodecanoyl-ACP (n-C12:0ACP) + H2O + 2 NADP+ | cytosol | - | (SEED_fig_1060_9_peg_1877 and SEED_fig_1060_9_peg_42) or (SEED_fig_1060_9_peg_2708 and SEED_fig_1060_9_peg_42) | -
Fatty acid biosynthesis (n-C14:0) | Dodecanoyl-ACP (n-C12:0ACP) + 3 H+ + Malonyl-[acyl-carrier protein] + 2 NADPH -> Acyl carrier protein + CO2 + H2O + Myristoyl-ACP (n-C14:0ACP) + 2 NADP+ | cytosol | - | (SEED_fig_1060_9_peg_1877 and SEED_fig_1060_9_peg_42) or (SEED_fig_1060_9_peg_2708 and SEED_fig_1060_9_peg_42) | -
Fatty acid biosynthesis (n-C16:0) | 3 H+ + Malonyl-[acyl-carrier protein] + Myristoyl-ACP (n-C14:0ACP) + 2 NADPH -> Acyl carrier protein + CO2 + H2O + 2 NADP+ + Palmitoyl-ACP (n-C16:0ACP) | cytosol | - | (SEED_fig_1060_9_peg_1877 and SEED_fig_1060_9_peg_42) or (SEED_fig_1060_9_peg_2708 and SEED_fig_1060_9_peg_42) | -
Fatty acid biosynthesis (n-C18:0) | 3 H+ + Malonyl-[acyl-carrier protein] + 2 NADPH + Palmitoyl-ACP (n-C16:0ACP) -> Acyl carrier protein + CO2 + H2O + 2 NADP+ + Octadecanoyl-ACP (n-C18:0ACP) | cytosol | - | (SEED_fig_1060_9_peg_1877 and SEED_fig_1060_9_peg_42) or (SEED_fig_1060_9_peg_2708 and SEED_fig_1060_9_peg_42) | -
Fatty acid biosynthesis (n-C20:0) | 3 H+ + Malonyl-[acyl-carrier protein] + 2 NADPH + Octadecanoyl-ACP (n-C18:0ACP) -> Acyl carrier protein + CO2 + H2O + 2 NADP+ + Eicosanoyl-ACP (n-C20:0) | cytosol | - | (SEED_fig_1060_9_peg_1877 and SEED_fig_1060_9_peg_42) or (SEED_fig_1060_9_peg_2708 and SEED_fig_1060_9_peg_42) | -
Fatty acid biosynthesis (n-C18:1) | 2 H+ + Malonyl-[acyl-carrier protein] + NADPH + Palmitoyl-ACP (n-C16:0ACP) -> Acyl carrier protein + CO2 + H2O + NADP+ + Cis-octadec-11-enoyl-[acyl-carrier protein] (n-C18:1) | cytosol | - | (SEED_fig_1060_9_peg_1877 and SEED_fig_1060_9_peg_42) or (SEED_fig_1060_9_peg_2708 and SEED_fig_1060_9_peg_42) | -
KAS HP2 | 2 H+ + Malonyl-[acyl-carrier protein] + NADPH + Palmitoyl-ACP (n-C16:0ACP) -> (R)-3-Hydroxyoctadecanoyl-[acyl-carrier protein] + Acyl carrier protein + CO2 + NADP+ | cytosol | - | (SEED_fig_1060_9_peg_1877 and SEED_fig_1060_9_peg_42) or (SEED_fig_1060_9_peg_2708 and SEED_fig_1060_9_peg_42) or (SEED_fig_1060_9_peg_1473 and SEED_fig_1060_9_peg_3405 and SEED_fig_1060_9_peg_876) | -
Fatty acid biosynthesis (n-C16:1) | 2 H+ + Malonyl-[acyl-carrier protein] + Myristoyl-ACP (n-C14:0ACP) + NADPH -> Acyl carrier protein + CO2 + H2O + Cis-hexadec-9-enoyl-[acyl-carrier protein] (n-C16:1) + NADP+ | cytosol | - | (SEED_fig_1060_9_peg_1877 and SEED_fig_1060_9_peg_42) or (SEED_fig_1060_9_peg_2708 and SEED_fig_1060_9_peg_42) | -
KAS HP | 2 H+ + Malonyl-[acyl-carrier protein] + Myristoyl-ACP (n-C14:0ACP) + NADPH -> R-3-hydroxypalmitoyl-[acyl-carrier protein] + Acyl carrier protein + CO2 + NADP+ | cytosol | - | (SEED_fig_1060_9_peg_1877 and SEED_fig_1060_9_peg_42) or (SEED_fig_1060_9_peg_2708 and SEED_fig_1060_9_peg_42) | -
Fatty acid biosynthesis (n-C14:1) | Dodecanoyl-ACP (n-C12:0ACP) + 2 H+ + Malonyl-[acyl-carrier protein] + NADPH -> Acyl carrier protein + CO2 + H2O + NADP+ + Cis-tetradec-7-enoyl-[acyl-carrier protein] (n-C14:1) | cytosol | - | (SEED_fig_1060_9_peg_1877 and SEED_fig_1060_9_peg_42) or (SEED_fig_1060_9_peg_2708 and SEED_fig_1060_9_peg_42) | -
C180SN | Acetoacetyl-ACP + 23 H+ + 7 Malonyl-[acyl-carrier protein] + 16 NADPH -> 7 Acyl carrier protein + 7 CO2 + 8 H2O + 16 NADP+ + Octadecanoyl-ACP (n-C18:0ACP) | cytosol | - | SEED_fig_1060_9_peg_1473 and SEED_fig_1060_9_peg_3405 and SEED_fig_1060_9_peg_876 | -
B-ketoacyl synthetase (octadecanoate) | Acetyl-CoA + 23 H+ + 8 Malonyl-CoA + 16 NADPH -> 8 CO2 + 9 CoA + 7 H2O + 16 NADP+ + Octadecanoate (n-C18:0) | cytosol | 2.3.1.41 | (SEED_fig_1060_9_peg_3637 and SEED_fig_1060_9_peg_3906) or (SEED_fig_1060_9_peg_1233 and SEED_fig_1060_9_peg_3298 and SEED_fig_1060_9_peg_3405 and SEED_fig_1060_9_peg_3544 and SEED_fig_1060_9_peg_3549) or (SEED_fig_1060_9_peg_3298 and SEED_fig_1060_9_peg_3544 and SEED_fig_1060_9_peg_3549 and SEED_fig_1060_9_peg_3637 and SEED_fig_1060_9_peg_876) | -
B-ketoacyl synthetase (n-C18:1) | Acetyl-CoA + 22 H+ + 8 Malonyl-CoA + 15 NADPH -> 8 CO2 + 9 CoA + 7 H2O + 15 NADP+ + Octadecenoate (n-C18:1) | cytosol | - | (SEED_fig_1060_9_peg_3637 and SEED_fig_1060_9_peg_3906) or (SEED_fig_1060_9_peg_1233 and SEED_fig_1060_9_peg_3298 and SEED_fig_1060_9_peg_3405 and SEED_fig_1060_9_peg_3544 and SEED_fig_1060_9_peg_3549) or (SEED_fig_1060_9_peg_3298 and SEED_fig_1060_9_peg_3544 and SEED_fig_1060_9_peg_3549 and SEED_fig_1060_9_peg_3637 and SEED_fig_1060_9_peg_876) | -
B-ketoacyl synthetase (n-C16:1) | Acetyl-CoA + 19 H+ + 7 Malonyl-CoA + 13 NADPH -> 7 CO2 + 8 CoA + 6 H2O + Hexadecenoate (n-C16:1) + 13 NADP+ | cytosol | - | (SEED_fig_1060_9_peg_3637 and SEED_fig_1060_9_peg_3906) or (SEED_fig_1060_9_peg_1233 and SEED_fig_1060_9_peg_3298 and SEED_fig_1060_9_peg_3405 and SEED_fig_1060_9_peg_3544 and SEED_fig_1060_9_peg_3549) or (SEED_fig_1060_9_peg_3298 and SEED_fig_1060_9_peg_3544 and SEED_fig_1060_9_peg_3549 and SEED_fig_1060_9_peg_3637 and SEED_fig_1060_9_peg_876) | -